Cardiolipin Biosynthesis CL(10:0/i-15:0/18:2(9Z,11Z)/i-22:0) (PW183148)

Organism: Homo sapiens
Category: Metabolic

Description:
Cardiolipin (CL) is an important component of the inner mitochondrial membrane where it constitutes about 20% of the total lipid composition. It is essential for the optimal function of numerous enzymes that are involved in mitochondrial energy metabolism (Wikipedia). Cardiolipin biosynthesis occurs mainly in the mitochondria, but there also exists an alternative synthesis route for CDP-diacylglycerol that takes place in the endoplasmic reticulum. This second route may supplement this pathway. All membrane-localized enzymes are coloured dark green in the image. First, dihydroxyacetone phosphate (or glycerone phosphate) from glycolysis is used by the cytosolic enzyme glycerol-3-phosphate dehydrogenase [NAD(+)] to synthesize sn-glycerol 3-phosphate. Second, the mitochondrial outer membrane enzyme glycerol-3-phosphate acyltransferase esterifies an acyl-group to the sn-1 position of sn-glycerol 3-phosphate to form 1-acyl-sn-glycerol 3-phosphate (lysophosphatidic acid or LPA). Third, the enzyme 1-acyl-sn-glycerol-3-phosphate acyltransferase converts LPA into phosphatidic acid (PA or 1,2-diacyl-sn-glycerol 3-phosphate) by esterifying an acyl-group to the sn-2 position of the glycerol backbone. PA is then transferred to the inner mitochondrial membrane to continue cardiolipin synthesis. Fourth, magnesium-dependent phosphatidate cytidylyltransferase catalyzes the conversion of PA into CDP-diacylglycerol. Fifth, CDP-diacylglycerol--glycerol-3-phosphate 3-phosphatidyltransferase synthesizes phosphatidylglycerophosphate (PGP). Sixth, phosphatidylglycerophosphatase and protein-tyrosine phosphatase dephosphorylates PGP to form phosphatidylglycerol (PG). Last, cardiolipin synthase catalyzes the synthesis of cardiolipin by transferring a phosphatidyl group from a second CDP-diacylglycerol to PG. It requires a divalent metal cation cofactor.

Reactions among these elements:
1. Dihydroxyacetone phosphate + NADH => Glycerol 3-phosphate + NAD; catalysed by Glycerol-3-phosphate dehydrogenase [NAD(+)], cytoplasmic (GPD1)
2. Decanoyl-CoA + Glycerol 3-phosphate => Coenzyme A + LysoPA(10:0/0:0); catalysed by Glycerol-3-phosphate acyltransferase (GPAM), glycerol-3-phosphate acyltransferase
3. LysoPA(10:0/0:0) + Isopentadecanoyl-CoA => Coenzyme A + PA(10:0/i-15:0); catalysed by 1-Acyl-sn-glycerol-3-phosphate acyltransferase epsilon

Proteins:
Glycerol-3-phosphate dehydrogenase [NAD(+)], cytoplasmic (GPD1, P21695); 1-Acyl-sn-glycerol-3-phosphate acyltransferase epsilon (AGPAT5, Q9NUQ2); Phosphatidate cytidylyltransferase 2 (CDS2, O95674); CDP-diacylglycerol--glycerol-3-phosphate 3-phosphatidyltransferase, mitochondrial (PGS1, Q32NB8); Phosphatidylglycerophosphatase and protein-tyrosine phosphatase 1 (PTPMT1, Q8WUK0); Cardiolipin synthase (CRLS1, Q9UJA2); Glycerol-3-phosphate acyltransferase

Genes in the diagram:
GPAM

Metabolites:
CDP-DG(18:2(9Z,11Z)/i-22:0); Coenzyme A; Cytidine monophosphate; Cytidine triphosphate; Decanoyl-CoA; Dihydroxyacetone phosphate; Glycerol 3-phosphate; Hydrogen Ion; Isopentadecanoyl-CoA; LysoPA(10:0/0:0); NAD; NADH; PA(10:0/i-15:0); PG(16:0/16:0); Phosphate; Pyrophosphate; Water

References:
PMID 16678169, PMID 21173190, PMID 22409430, PMID 16460752